Generated by homology with MetaCyc database (JunGeng/Microbiota-D3): pyrimidine deoxyribonucleotides de novo biosynthesis III
Organism: Phocaeicola dorei DSM 17855
5 reactions and 5 genes.

reaction | equation | compartment | EC | gene rule | PMID
DUDPKIN-RXN: dUDP kinase | ATP + dUDP => ADP + dUTP | system | 2.7.4.6 | ndk [WP_007840786.1] | -
DUTP-PYROP-RXN: dUTP diphosphatase;dUTP pyrophosphohydrolase;deoxyuridine 5'-triphosphate nucleotidohydrolase;deoxyuridine triphosphatase | dUTP + H2O => dUMP + diphosphate + H+ | system | 3.6.1.23, 3.6.1.9 | dut [WP_005845350.1] | -
DTDPKIN-RXN: dTDP kinase | ATP + dTDP => ADP + dTTP | system | 2.7.4.6 | GKD17_RS02135 [WP_007831404.1] or ndk [WP_007840786.1] | -
CDPREDUCT-RXN: CDP reductase | CDP + Red-Thioredoxin => dCDP + Ox-Thioredoxin + H2O | system | 1.17.4.1 | GKD17_RS16215 [WP_007831860.1] or GKD17_RS10730 [WP_007835706.1] | -
DCDPKIN-RXN: dCDP kinase | ATP + dCDP => ADP + dCTP | system | 2.7.4.6 | GKD17_RS02135 [WP_007831404.1] or ndk [WP_007840786.1] | -

Genes: dut, ndk, GKD17_RS02135, GKD17_RS16215, GKD17_RS10730